AGORA2 Enterococcus faecalis CH19: Phenylalanine metabolism
Organism: Enterococcus faecalis CH19
11 reactions and 12 genes.

- D-Erythrose 4-phosphate + H2O + Phosphoenolpyruvate → 2-Dehydro-3-deoxy-D-arabino-heptonate 7-phosphate + phosphate in the cytosol. 3-deoxy-D-arabino-heptulosonate 7-phosphate synthetase (EC 4.1.2.15), encoded by UCS_RS11195 and unknown genes.
- 2-Dehydro-3-deoxy-D-arabino-heptonate 7-phosphate → 3-Dehydroquinate + phosphate in the cytosol. 3-dehydroquinate synthase (EC 4.2.3.4), encoded by UCS_RS11200.
- 3-Dehydroquinate → 3-Dehydroshikimate + H2O in the cytosol. 3-dehydroquinate dehydratase, irreversible (EC 4.2.1.10), encoded by UCS_RS11990.
- 3-Dehydroshikimate + H+ + NADPH ⇌ NADP+ + Shikimate in the cytosol. shikimate dehydrogenase (EC 1.1.1.25), encoded by UCS_RS11190.
- ATP + Shikimate → ADP + H+ + Shikimate 5-phosphate in the cytosol. shikimate kinase (EC 2.7.1.71), encoded by 1158627.3.1464_1.peg.
- Phosphoenolpyruvate + Shikimate 5-phosphate ⇌ 5-O-(1-Carboxyvinyl)-3-phosphoshikimate + phosphate in the cytosol. 3-phosphoshikimate 1-carboxyvinyltransferase (EC 2.5.1.19), encoded by 1158627.3.1463.peg.
- 5-O-(1-Carboxyvinyl)-3-phosphoshikimate → chorismate + phosphate in the cytosol. chorismate synthase (EC 4.2.3.5), encoded by 1158627.3.1461_9.peg.
- chorismate → Prephenate in the cytosol. chorismate mutase (EC 5.4.99.5), encoded by 1158627.3.266_10.peg.
- L-Arogenate + Oxaloacetate ⇌ L-aspartate + Prephenate in the cytosol. L-arogenate:2-oxoglutarate aminotransferase (EC 2.6.1.57), encoded by 1158627.3.161_21.peg or 1158627.3.2060_21.peg or 1158627.3.878_21.peg.
- H+ + Prephenate → CO2 + H2O + keto-phenylpyruvate in the cytosol. prephenate dehydratase (EC 4.2.1.51), encoded by 1158627.3.1465_13.peg.
- 2-Oxoglutarate + L-phenylalanine ⇌ L-glutamate + keto-phenylpyruvate in the cytosol. Phenylalanine Transaminase (EC 2.6.1.1, 2.6.1.42, 2.6.1.5, 2.6.1.57, 2.6.1.58, 2.6.1.9), encoded by 1158627.3.161_21.peg or 1158627.3.2060_21.peg or 1158627.3.878_21.peg.

Genes: 1158627.3.266_10.peg, 1158627.3.1461_9.peg, UCS_RS11195, UCS_RS11200, UCS_RS11990, 1158627.3.161_21.peg, 1158627.3.2060_21.peg, 1158627.3.878_21.peg, 1158627.3.1465_13.peg, 1158627.3.1463.peg, UCS_RS11190, 1158627.3.1464_1.peg